NAD de novo biosynthesis II (from tryptophan) in an organism or community that the file does not name
Subsystem of metabolic-reactions (AgileBioFoundry/synelcyc), a genome-scale metabolic model of an organism or community that the file does not name. It holds 3 reactions.
The model file names no subsystems; reactions are grouped by the subsystem or pathway that their identifiers have in BiGG, VMH, KEGG or MetaCyc, so a group may be only a fragment of its pathway.

- 5-phospho-alpha-D-ribose 1-diphosphate + quinolinate + 2 H+ → beta-nicotinate D-ribonucleotide + diphosphate + CO2 in the CCO-CYTOSOL. Nicotinate-nucleotide:pyrophosphate phosphoribosyltransferase (EC 2.4.2.19), no gene assigned.
- H+ + ATP + beta-nicotinate D-ribonucleotide → diphosphate + nicotinate adenine dinucleotide in the CCO-CYTOSOL. ATP:nicotinamide-nucleotide adenylyltransferase (EC 2.7.7.18), no gene assigned.
- ATP + nicotinate adenine dinucleotide + L-glutamine + H2O → H+ + L-glutamate + AMP + diphosphate + NAD+ in the CCO-CYTOSOL. Deamido-NAD+:L-glutamine amido-ligase (AMP-forming) (EC 6.3.5.1), no gene assigned.